One subsystem of 939_or_mb1_mdr_rdr_dp_mb2_lib_bz_fix (JorgeAEP/JorgeEspejel_MasterThesis), a genome-scale metabolic model of an organism or community that the file does not name: 91 reactions and 15 genes.
The model file names no subsystems; reactions are grouped by the subsystem or pathway that their identifiers have in BiGG, VMH, KEGG or MetaCyc, so a group may be only a fragment of its pathway.

- 2-Acyl-sn-glycero-3-phosphoglycerol (n-C12:0) + ATP + Dodecanoate (n-C12:0) => AMP + Phosphatidylglycerol (didodecanoyl, n-C12:0) + Diphosphate in the cytosol. 2-acyl-glycerophospho-glycerol acyltransferase (n-C12:0), no gene assigned.
- 2-Acyl-sn-glycero-3-phosphoglycerol (n-C18:0) + ATP + Octadecanoate (n-C18:0) => AMP + Phosphatidylglycerol (dioctadecanoyl, n-C18:0) + Diphosphate in the cytosol. 2-acyl-glycerophospho-glycerol acyltransferase (n-C18:0), no gene assigned.
- H+ + Myristoyl-ACP (n-C14:0ACP) + Phosphate => Acyl carrier protein + Tetradecanoyl-phosphate (n-C14:0) in the cytosol. Acyl-(acyl carrier protein):phosphate acyltransferase (C14:0), encoded by GFFONJ_04002 or (GFFONJ_04002 and GFFONJ_04121).
- H2O + Tetradecanoyl-phosphate (n-C14:0) => 2 H+ + Phosphate + Tetradecanoate (n-C14:0) in the cytosol. Acylphosphatase (C14:0), no gene assigned.
- H+ + Palmitoyl-ACP (n-C16:0ACP) + Phosphate => Acyl carrier protein + Hexadecanoyl-phosphate (n-C16:0) in the cytosol. Acyl-(acyl carrier protein):phosphate acyltransferase (C16:0), encoded by GFFONJ_04002 or (GFFONJ_04002 and GFFONJ_04121).
- Glycerol 3-phosphate + Hexadecanoyl-phosphate (n-C16:0) => 1-hexadecanoyl-sn-glycerol 3-phosphate + H+ + Phosphate in the cytosol. Acyl-phosphate:glycerol-3-phosphate acyltransferase (C16:0), encoded by GFFONJ_03478.
- 1-hexadecanoyl-sn-glycerol 3-phosphate + Palmitoyl-ACP (n-C16:0ACP) => Acyl carrier protein + 1,2-dihexadecanoyl-sn-glycerol 3-phosphate in the cytosol. 1-hexadecanoyl-sn-glycerol 3-phosphate O-acyltransferase (n-C16:0) (EC 2.3.1.51), encoded by GFFONJ_01449.
- CTP + H+ + 1,2-dihexadecanoyl-sn-glycerol 3-phosphate => CDP-1,2-dihexadecanoylglycerol + Diphosphate in the cytosol. CDP-diacylglycerol synthetase (n-C16:0) (EC 2.7.7.41), encoded by GFFONJ_03519.
- CDP-1,2-dihexadecanoylglycerol + Glycerol 3-phosphate => CMP + H+ + Phosphatidylglycerophosphate (dihexadecanoyl, n-C16:0) in the cytosol. Phosphatidylglycerol synthase (n-C16:0) (EC 2.7.8.5), encoded by GFFONJ_02796.
- H2O + Phosphatidylglycerophosphate (dihexadecanoyl, n-C16:0) => Phosphatidylglycerol (dihexadecanoyl, n-C16:0) + Phosphate in the cytosol. Phosphatidylglycerol phosphate phosphatase (n-C16:0) (EC 3.1.3.27), encoded by GFFONJ_03890.
- CDP-1,2-dihexadecanoylglycerol + L-Serine => CMP + H+ + Phosphatidylserine (dihexadecanoyl, n-C16:0) in the cytosol. Phosphatidylserine syntase (n-C16:0) (EC 2.7.8.8), no gene assigned.
- H+ + Phosphatidylserine (dihexadecanoyl, n-C16:0) => CO2 + Phosphatidylethanolamine (dihexadecanoyl, n-C16:0) in the cytosol. Phosphatidylserine decarboxylase (n-C16:0) (EC 4.1.1.65), no gene assigned.
- H+ + Cis-octadec-11-enoyl-[acyl-carrier protein] (n-C18:1) + Phosphate => Acyl carrier protein + Octadecanoyl-phosphate (n-C18:1) in the cytosol. Acyl-(acyl carrier protein):phosphate acyltransferase (C18:1), encoded by GFFONJ_04002 or (GFFONJ_04002 and GFFONJ_04121).
- Glycerol 3-phosphate + Octadecanoyl-phosphate (n-C18:1) => 1-octadec-11-enoyl-sn-glycerol 3-phosphate + H+ + Phosphate in the cytosol. Acyl-phosphate:glycerol-3-phosphate acyltransferase (C18:1), encoded by GFFONJ_03478.
- 1-octadec-11-enoyl-sn-glycerol 3-phosphate + Cis-octadec-11-enoyl-[acyl-carrier protein] (n-C18:1) => Acyl carrier protein + 1,2-dioctadec-11-enoyl-sn-glycerol 3-phosphate in the cytosol. 1-octadec-7-enoyl-sn-glycerol 3-phosphate O-acyltransferase (n-C18:1) (EC 2.3.1.51), encoded by GFFONJ_01449.
- CTP + H+ + 1,2-dioctadec-11-enoyl-sn-glycerol 3-phosphate => CDP-1,2-dioctadec-11-enoylglycerol + Diphosphate in the cytosol. CDP-diacylglycerol synthetase (n-C18:1) (EC 2.7.7.41), encoded by GFFONJ_03519.
- CDP-1,2-dioctadec-11-enoylglycerol + Glycerol 3-phosphate => CMP + H+ + Phosphatidylglycerophosphate (dioctadec-11-enoyl, n-C18:1) in the cytosol. Phosphatidylglycerol synthase (n-C18:1) (EC 2.7.8.5), encoded by GFFONJ_02796.
- H2O + Phosphatidylglycerophosphate (dioctadec-11-enoyl, n-C18:1) => Phosphatidylglycerol (dioctadec-11-enoyl, n-C18:1) + Phosphate in the cytosol. Phosphatidylglycerol phosphate phosphatase (n-C18:1) (EC 3.1.3.27), no gene assigned.
- CDP-1,2-dioctadec-11-enoylglycerol + L-Serine => CMP + H+ + Phosphatidylserine (dioctadec-11-enoyl, n-C18:1) in the cytosol. Phosphatidylserine syntase (n-C18:1) (EC 2.7.8.8), no gene assigned.
- H+ + Phosphatidylserine (dioctadec-11-enoyl, n-C18:1) => CO2 + Phosphatidylethanolamine (dioctadec-11-enoyl, n-C18:1) in the cytosol. Phosphatidylserine decarboxylase (n-C18:1) (EC 4.1.1.65), no gene assigned.
- 1,2-Diacyl-sn-glycerol (didodecanoyl, n-C12:0) + ATP => ADP + H+ + 1,2-didodecanoyl-sn-glycerol 3-phosphate in the cytosol. Diacylglycerol kinase (n-C12:0), no gene assigned.
- CTP + H+ + 1,2-didodecanoyl-sn-glycerol 3-phosphate => CDP-1,2-didodecanoylglycerol + Diphosphate in the cytosol. CDP-diacylglycerol synthetase (n-C12:0) (EC 2.7.7.41), encoded by GFFONJ_03519.
- CDP-1,2-didodecanoylglycerol + Glycerol 3-phosphate => CMP + H+ + Phosphatidylglycerophosphate (didodecanoyl, n-C12:0) in the cytosol. Phosphatidylglycerol synthase (n-C12:0) (EC 2.7.8.5), encoded by GFFONJ_02796.
- 1,2-Diacyl-sn-glycerol (ditetradecanoyl, n-C14:0) + ATP => ADP + H+ + 1,2-ditetradecanoyl-sn-glycerol 3-phosphate in the cytosol. Diacylglycerol kinase (n-C14:0), no gene assigned.
- CTP + H+ + 1,2-ditetradecanoyl-sn-glycerol 3-phosphate => CDP-1,2-ditetradecanoylglycerol + Diphosphate in the cytosol. CDP-diacylglycerol synthetase (n-C14:0) (EC 2.7.7.41), encoded by GFFONJ_03519.
- CDP-1,2-ditetradecanoylglycerol + Glycerol 3-phosphate => CMP + H+ + Phosphatidylglycerophosphate (ditetradecanoyl, n-C14:0) in the cytosol. Phosphatidylglycerol synthase (n-C14:0), encoded by GFFONJ_02796.
- H2O + Phosphatidylglycerophosphate (ditetradecanoyl, n-C14:0) => Phosphatidylglycerol (ditetradecanoyl, n-C14:0) + Phosphate in the cytosol. Phosphatidylglycerol phosphate phosphatase (n-C14:0), no gene assigned.
- 1,2-Diacyl-sn-glycerol (ditetradec-7-enoyl, n-C14:1) + ATP => ADP + H+ + 1,2-ditetradec-7-enoyl-sn-glycerol 3-phosphate in the cytosol. Diacylglycerol kinase (n-C14:1), no gene assigned.
- CTP + H+ + 1,2-ditetradec-7-enoyl-sn-glycerol 3-phosphate => CDP-1,2-ditetradec-7-enoylglycerol + Diphosphate in the cytosol. CDP-diacylglycerol synthetase (n-C14:1) (EC 2.7.7.41), encoded by GFFONJ_03519.
- CDP-1,2-ditetradec-7-enoylglycerol + Glycerol 3-phosphate => CMP + H+ + Phosphatidylglycerophosphate (ditetradec-7-enoyl, n-C14:1) in the cytosol. Phosphatidylglycerol synthase (n-C14:1), encoded by GFFONJ_02796.
- H2O + Phosphatidylglycerophosphate (ditetradec-7-enoyl, n-C14:1) => Phosphatidylglycerol (ditetradec-7-enoyl, n-C14:1) + Phosphate in the cytosol. Phosphatidylglycerol phosphate phosphatase (n-C14:1), no gene assigned.
- 1,2-Diacyl-sn-glycerol (dihexadecanoyl, n-C16:0) + ATP => ADP + H+ + 1,2-dihexadecanoyl-sn-glycerol 3-phosphate in the cytosol. Diacylglycerol kinase (n-C16:0) (EC 2.7.1.107), encoded by GFFONJ_02008.
- 1,2-Diacyl-sn-glycerol (dihexadec-9-enoyl, n-C16:1) + ATP => ADP + H+ + 1,2-dihexadec-9-enoyl-sn-glycerol 3-phosphate in the cytosol. Diacylglycerol kinase (n-C16:1), no gene assigned.
- CTP + H+ + 1,2-dihexadec-9-enoyl-sn-glycerol 3-phosphate => CDP-1,2-dihexadec-9-enoylglycerol + Diphosphate in the cytosol. CDP-diacylglycerol synthetase (n-C16:1) (EC 2.7.7.41), encoded by GFFONJ_03519.
- CDP-1,2-dihexadec-9-enoylglycerol + Glycerol 3-phosphate => CMP + H+ + Phosphatidylglycerophosphate (dihexadec-9-enoyl, n-C16:1) in the cytosol. Phosphatidylglycerol synthase (n-C16:1) (EC 2.7.8.5), encoded by GFFONJ_02796.
- CDP-1,2-dihexadec-9-enoylglycerol + L-Serine => CMP + H+ + Phosphatidylserine (dihexadec-9-enoyl, n-C16:1) in the cytosol. Phosphatidylserine syntase (n-C16:1) (EC 2.7.8.8), no gene assigned.
- H+ + Phosphatidylserine (dihexadec-9-enoyl, n-C16:1) => CO2 + Phosphatidylethanolamine (dihexadec-9enoyl, n-C16:1) in the cytosol. Phosphatidylserine decarboxylase (n-C16:1) (EC 4.1.1.65), no gene assigned.
- 1,2-Diacyl-sn-glycerol (dioctadecanoyl, n-C18:0) + ATP => ADP + H+ + 1,2-dioctadecanoyl-sn-glycerol 3-phosphate in the cytosol. Diacylglycerol kinase (n-C18:0), no gene assigned.
- CTP + H+ + 1,2-dioctadecanoyl-sn-glycerol 3-phosphate => CDP-1,2-dioctadecanoylglycerol + Diphosphate in the cytosol. CDP-diacylglycerol synthetase (n-C18:0) (EC 2.7.7.41), encoded by GFFONJ_03519.
- CDP-1,2-dioctadecanoylglycerol + Glycerol 3-phosphate => CMP + H+ + Phosphatidylglycerophosphate (dioctadecanoyl, n-C18:0) in the cytosol. Phosphatidylglycerol synthase (n-C18:0) (EC 2.7.8.5), encoded by GFFONJ_02796.
- Sn-Glycero-3-phosphocholine + H2O => Choline + Glycerol 3-phosphate + H+ in the cytosol. Glycerophosphodiester phosphodiesterase (Glycerophosphocholine) (EC 3.1.4.2, 3.1.4.46), encoded by GFFONJ_02281 or GFFONJ_02454 or GFFONJ_03493.
- Glycerol 3-phosphate + Palmitoyl-ACP (n-C16:0ACP) => 1-hexadecanoyl-sn-glycerol 3-phosphate + Acyl carrier protein in the cytosol. Glycerol-3-phosphate acyltransferase (C16:0) (EC 2.3.1.15), encoded by GFFONJ_04121.
- Glycerol 3-phosphate + Cis-octadec-11-enoyl-[acyl-carrier protein] (n-C18:1) => 1-octadec-11-enoyl-sn-glycerol 3-phosphate + Acyl carrier protein in the cytosol. Glycerol-3-phosphate acyltransferase (C18:1) (EC 2.3.1.15), encoded by GFFONJ_04121.
- Dihydroxyacetone phosphate + H+ + Nicotinamide adenine dinucleotide - reduced <=> Glycerol 3-phosphate + Nicotinamide adenine dinucleotide in the cytosol. Glycerol 3 phosphate dehydrogenase  NAD (EC 1.1.1.8, 1.1.1.94), encoded by GFFONJ_01181.
- Glycerol 3-phosphate + Menaquinone 7 => Dihydroxyacetone phosphate + Menaquinol 7 in the cytosol. Glycerol 3 phosphate dehydrogenase  menaquinone 7, encoded by GFFONJ_00340.
- Glycerophosphoserine + H2O => Glycerol 3-phosphate + H+ + L-Serine in the cytosol. Glycerophosphodiester phosphodiesterase (Glycerophosphoserine) (EC 3.1.4.46), encoded by GFFONJ_02281 or GFFONJ_02454.
- Sn-Glycero-3-phospho-1-inositol + H2O => Glycerol 3-phosphate + H+ + Myo-Inositol in the cytosol. Glycerophosphodiester phosphodiesterase (Glycerophosphoinositol) (EC 3.1.4.44), encoded by GFFONJ_02281 or GFFONJ_02454.
- 2-octadec-11-enoyl-sn-glycerol 3-phosphate + H2O => Glycerol 3-phosphate + 2 H+ + Octadecenoate (n-C18:1) in the cytosol. Lysophospholipase L2 (2-acylglycerophosphotidate, n-C18:1), encoded by GFFONJ_01658.
- 2-Acyl-sn-glycero-3-phosphoethanolamine (n-C16:0) + H2O => Sn-Glycero-3-phosphoethanolamine + H+ + Hexadecanoate (n-C16:0) in the cytosol. Lysophospholipase L2 (2-acylglycerophosphoethanolamine, n-C16:0) (EC 3.1.1.5), encoded by GFFONJ_01658.
- Sn-Glycero-3-phosphoethanolamine + H2O => Ethanolamine + Glycerol 3-phosphate + H+ in the cytosol. Glycerophosphodiester phosphodiesterase (Glycerophosphoethanolamine) (EC 3.1.4.2, 3.1.4.46), encoded by GFFONJ_02281 or GFFONJ_02454 or GFFONJ_03493.
- 2-Acyl-sn-glycero-3-phosphoethanolamine (n-C16:1) + H2O => Sn-Glycero-3-phosphoethanolamine + H+ + Hexadecenoate (n-C16:1) in the cytosol. Lysophospholipase L2 (2-acylglycerophosphoethanolamine, n-C16:1), encoded by GFFONJ_01658.
- 2-Acyl-sn-glycero-3-phosphoethanolamine (n-C18:1) + H2O => Sn-Glycero-3-phosphoethanolamine + H+ + Octadecenoate (n-C18:1) in the cytosol. Lysophospholipase L2 (2-acylglycerophosphoethanolamine, n-C18:1), encoded by GFFONJ_01658.
- 2-Acyl-sn-glycero-3-phosphoglycerol (n-C16:0) + H2O => Glycerophosphoglycerol + H+ + Hexadecanoate (n-C16:0) in the cytosol. Lysophospholipase L2 (2-acylglycerophosphoglycerol, n-C16:0), encoded by GFFONJ_01658.
- Glycerophosphoglycerol + H2O => Glycerol 3-phosphate + Glycerol + H+ in the cytosol. Glycerophosphodiester phosphodiesterase (Glycerophosphoglycerol) (EC 3.1.4.46), encoded by GFFONJ_02281 or GFFONJ_02454 or GFFONJ_03493.
- 2-Acyl-sn-glycero-3-phosphoglycerol (n-C16:1) + H2O => Glycerophosphoglycerol + H+ + Hexadecenoate (n-C16:1) in the cytosol. Lysophospholipase L2 (2-acylglycerophosphoglycerol, n-C16:1), encoded by GFFONJ_01658.
- 2-Acyl-sn-glycero-3-phosphoglycerol (n-C18:1) + H2O => Glycerophosphoglycerol + H+ + Octadecenoate (n-C18:1) in the cytosol. Lysophospholipase L2 (2-acylglycerophosphoglycerol, n-C18:1), encoded by GFFONJ_01658.
- H2O + Phosphatidylglycerophosphate (didodecanoyl, n-C12:0) => Phosphatidylglycerol (didodecanoyl, n-C12:0) + Phosphate in the periplasm. Phosphatidylglycerol phosphate phosphatase (periplasm, n-C14:0) (EC 3.1.3.27), no gene assigned.
- 2 Phosphatidylglycerol (didodecanoyl, n-C12:0) <=> Cardiolipin (tetradodecanoyl, n-C12:0) + Glycerol in the periplasm. Cardiolipin synthase (periplasmic, n-C12:0), encoded by GFFONJ_03883.
- Cardiolipin (tetradodecanoyl, n-C12:0) + H2O => H+ + 1,2-didodecanoyl-sn-glycerol 3-phosphate + Phosphatidylglycerol (didodecanoyl, n-C12:0) in the periplasm. Cardiolipin hydrolase (periplasm, n-C12:0), no gene assigned.
- H2O + 1,2-didodecanoyl-sn-glycerol 3-phosphate => 1,2-Diacyl-sn-glycerol (didodecanoyl, n-C12:0) + Phosphate in the periplasm. Phosphatidate phosphatase (periplasmic, n-C12:0), no gene assigned.
- H2O + Phosphatidylglycerol (didodecanoyl, n-C12:0) => 2-Acyl-sn-glycero-3-phosphoglycerol (n-C12:0) + Dodecanoate (n-C12:0) + H+ in the periplasm. Phospholipase A1 (phosphatidylglycerol, n-C12:0) (periplasm), no gene assigned.
- 2 Phosphatidylglycerol (ditetradecanoyl, n-C14:0) <=> Cardiolipin (tetratetradecanoyl, n-C14:0) + Glycerol in the periplasm. Cardiolipin synthase (periplasmic, n-C14:0), encoded by GFFONJ_03883.
- Cardiolipin (tetratetradecanoyl, n-C14:0) + H2O => H+ + 1,2-ditetradecanoyl-sn-glycerol 3-phosphate + Phosphatidylglycerol (ditetradecanoyl, n-C14:0) in the periplasm. Cardiolipin hydrolase (periplasm, n-C14:0), no gene assigned.
- H2O + 1,2-ditetradecanoyl-sn-glycerol 3-phosphate => 1,2-Diacyl-sn-glycerol (ditetradecanoyl, n-C14:0) + Phosphate in the periplasm. Phosphatidate phosphatase (periplasmic, n-C14:0), no gene assigned.
- 2 Phosphatidylglycerol (ditetradec-7-enoyl, n-C14:1) <=> Cardiolipin (tetratetradec-7-enoyl, n-C14:1) + Glycerol in the periplasm. Cardiolipin synthase (periplasmic, n-C14:1), encoded by GFFONJ_03883.
- Cardiolipin (tetratetradec-7-enoyl, n-C14:1) + H2O => H+ + 1,2-ditetradec-7-enoyl-sn-glycerol 3-phosphate + Phosphatidylglycerol (ditetradec-7-enoyl, n-C14:1) in the periplasm. Cardiolipin hydrolase (periplasm, n-C14:1), no gene assigned.
- H2O + 1,2-ditetradec-7-enoyl-sn-glycerol 3-phosphate => 1,2-Diacyl-sn-glycerol (ditetradec-7-enoyl, n-C14:1) + Phosphate in the periplasm. Phosphatidate phosphatase (periplasmic, n-C14:1), no gene assigned.
- 2 Phosphatidylglycerol (dihexadecanoyl, n-C16:0) <=> Cardiolipin (tetrahexadecanoyl, n-C16:0) + Glycerol in the periplasm. Cardiolipin synthase (periplasmic, n-C16:0), encoded by GFFONJ_03883.
- Cardiolipin (tetrahexadecanoyl, n-C16:0) + H2O => H+ + 1,2-dihexadecanoyl-sn-glycerol 3-phosphate + Phosphatidylglycerol (dihexadecanoyl, n-C16:0) in the periplasm. Cardiolipin hydrolase (periplasm, n-C16:0), no gene assigned.
- H2O + 1,2-dihexadecanoyl-sn-glycerol 3-phosphate => 1,2-Diacyl-sn-glycerol (dihexadecanoyl, n-C16:0) + Phosphate in the periplasm. Phosphatidate phosphatase (periplasmic, n-C16:0) (EC 3.1.3.4), no gene assigned.
- H2O + Phosphatidylglycerol (dihexadecanoyl, n-C16:0) => 2-Acyl-sn-glycero-3-phosphoglycerol (n-C16:0) + H+ + Hexadecanoate (n-C16:0) in the periplasm. Phospholipase A1 (phosphatidylglycerol, n-C16:0) (periplasm), no gene assigned.
- 2 Phosphatidylglycerol (dihexadec-9-enoyl, n-C16:1) <=> Cardiolipin (tetrahexadec-9-enoyl, n-C16:1) + Glycerol in the periplasm. Cardiolipin synthase (periplasmic, n-C16:1), encoded by GFFONJ_03883.
- Cardiolipin (tetrahexadec-9-enoyl, n-C16:1) + H2O => H+ + 1,2-dihexadec-9-enoyl-sn-glycerol 3-phosphate + Phosphatidylglycerol (dihexadec-9-enoyl, n-C16:1) in the periplasm. Cardiolipin hydrolase (periplasm, n-C16:1), no gene assigned.
- H2O + 1,2-dihexadec-9-enoyl-sn-glycerol 3-phosphate => 1,2-Diacyl-sn-glycerol (dihexadec-9-enoyl, n-C16:1) + Phosphate in the periplasm. Phosphatidate phosphatase (periplasmic, n-C16:1), no gene assigned.
- H2O + Phosphatidylglycerol (dihexadec-9-enoyl, n-C16:1) => 2-Acyl-sn-glycero-3-phosphoglycerol (n-C16:1) + H+ + Hexadecenoate (n-C16:1) in the periplasm. Phospholipase A1 (phosphatidylglycerol, n-C16:1) (periplasm), no gene assigned.
- 2 Phosphatidylglycerol (dioctadecanoyl, n-C18:0) <=> Cardiolipin (tetraoctadecanoyl, n-C18:0) + Glycerol in the periplasm. Cardiolipin synthase (periplasmic, n-C18:0), encoded by GFFONJ_03883.
- Cardiolipin (tetraoctadecanoyl, n-C18:0) + H2O => H+ + 1,2-dioctadecanoyl-sn-glycerol 3-phosphate + Phosphatidylglycerol (dioctadecanoyl, n-C18:0) in the periplasm. Cardiolipin hydrolase (periplasm, n-C18:0), no gene assigned.
- H2O + 1,2-dioctadecanoyl-sn-glycerol 3-phosphate => 1,2-Diacyl-sn-glycerol (dioctadecanoyl, n-C18:0) + Phosphate in the periplasm. Phosphatidate phosphatase (periplasmic, n-C18:0), no gene assigned.
- H2O + Phosphatidylglycerol (dioctadecanoyl, n-C18:0) => 2-Acyl-sn-glycero-3-phosphoglycerol (n-C18:0) + H+ + Octadecanoate (n-C18:0) in the periplasm. Phospholipase A1 (phosphatidylglycerol, n-C18:0) (periplasm), no gene assigned.
- 2 Phosphatidylglycerol (dioctadec-11-enoyl, n-C18:1) <=> Cardiolipin (tetraoctadec-11-enoyl, n-C18:1) + Glycerol in the periplasm. Cardiolipin synthase (periplasmic, n-C18:1), encoded by GFFONJ_03883.
- Cardiolipin (tetraoctadec-11-enoyl, n-C18:1) + H2O => H+ + 1,2-dioctadec-11-enoyl-sn-glycerol 3-phosphate + Phosphatidylglycerol (dioctadec-11-enoyl, n-C18:1) in the periplasm. Cardiolipin hydrolase (periplasm, n-C18:1), no gene assigned.
- H2O + 1,2-dioctadec-11-enoyl-sn-glycerol 3-phosphate => 2-octadec-11-enoyl-sn-glycerol 3-phosphate + Octadecenoate (n-C18:1) in the periplasm. Phospholipase A1 (phosphatidate, n-C18:1) (periplasm), no gene assigned.
- H2O + Phosphatidylglycerol (dioctadec-11-enoyl, n-C18:1) => 2-Acyl-sn-glycero-3-phosphoglycerol (n-C18:1) + H+ + Vaccenic acid in the periplasm. Phospholipase A1  phosphatidylglycerol  n C181   periplasm, no gene assigned.
- H2O + Phosphatidylglycerophosphate (ditetradecanoyl, n-C14:0) => Phosphatidylglycerol (ditetradecanoyl, n-C14:0) + Phosphate in the periplasm. Phosphatidylglycerol phosphate phosphatase (periplasm, n-C14:0), no gene assigned.
- H2O + Phosphatidylglycerophosphate (ditetradec-7-enoyl, n-C14:1) => Phosphatidylglycerol (ditetradec-7-enoyl, n-C14:1) + Phosphate in the periplasm. Phosphatidylglycerol phosphate phosphatase (periplasm, n-C14:1), no gene assigned.
- H2O + Phosphatidylglycerophosphate (dihexadecanoyl, n-C16:0) => Phosphatidylglycerol (dihexadecanoyl, n-C16:0) + Phosphate in the periplasm. Phosphatidylglycerol phosphate phosphatase (periplasm, n-C16:0) (EC 3.1.3.27), no gene assigned.
- H2O + Phosphatidylglycerophosphate (dihexadec-9-enoyl, n-C16:1) => Phosphatidylglycerol (dihexadec-9-enoyl, n-C16:1) + Phosphate in the periplasm. Phosphatidylglycerol phosphate phosphatase (periplasm, n-C16:1) (EC 3.1.3.27), no gene assigned.
- H2O + Phosphatidylglycerophosphate (dioctadecanoyl, n-C18:0) => Phosphatidylglycerol (dioctadecanoyl, n-C18:0) + Phosphate in the periplasm. Phosphatidylglycerol phosphate phosphatase (periplasm, n-C18:0) (EC 3.1.3.27), no gene assigned.
- H2O + Phosphatidylglycerophosphate (dioctadec-11-enoyl, n-C18:1) => Phosphatidylglycerol (dioctadec-11-enoyl, n-C18:1) + Phosphate in the periplasm. Phosphatidylglycerol phosphate phosphatase (periplasm, n-C18:1) (EC 3.1.3.27), no gene assigned.
- H2O + Phosphatidylethanolamine (dihexadec-9enoyl, n-C16:1) => 2-Acyl-sn-glycero-3-phosphoethanolamine (n-C16:1) + H+ + Hexadecenoate (n-C16:1) in the periplasm. Phospholipase A1 (phosphatidylethanolamine, n-C16:1) (periplasm), no gene assigned.
- H2O + Phosphatidylethanolamine (dioctadec-11-enoyl, n-C18:1) => 2-Acyl-sn-glycero-3-phosphoethanolamine (n-C18:1) + H+ + Vaccenic acid in the periplasm. Phospholipase A1  phosphatidylethanolamine  n C181   periplasm, no gene assigned.

Genes: GFFONJ_04002, GFFONJ_04121, GFFONJ_01449, GFFONJ_03478, GFFONJ_03883, GFFONJ_02008, GFFONJ_03519, GFFONJ_01181, GFFONJ_00340, GFFONJ_02281, GFFONJ_02454, GFFONJ_03493, GFFONJ_01658, GFFONJ_03890, GFFONJ_02796

Subsystem: Glycerophospholipid metabolism